Arginine and proline metabolism in Methylomonas koyamae
Subsystem of 07_mko_biomass_model (xinlia/BuildGEM), a genome-scale metabolic model of Methylomonas koyamae. It holds 33 reactions.
The model file names no subsystems; reactions are grouped by the subsystem or pathway that their identifiers have in BiGG, VMH, KEGG or MetaCyc, so a group may be only a fragment of its pathway.

- 2 ATP + L-Glutamine + H2O + Bicarbonate -> 2 ADP + Carbamoyl phosphate + L-Glutamate + 2 H+ + Phosphate in the cytosol. Carbamoyl-phosphate synthase (glutamine-hydrolysing) (EC 6.3.5.5), no gene assigned.
- ATP + L-Glutamate -> ADP + L-Glutamate 5-phosphate in the cytosol. Glutamate 5-kinase (EC 2.7.2.11), no gene assigned.
- L-Glutamate 5-phosphate + H+ + NADPH -> L-Glutamate 5-semialdehyde + NADP+ + Phosphate in the cytosol. Glutamate-5-semialdehyde dehydrogenase (EC 1.2.1.41), no gene assigned.
- Ornithine + 2-Oxoglutarate <-> L-Glutamate 5-semialdehyde + L-Glutamate in the cytosol. Ornithine transaminase (EC 2.6.1.13), no gene assigned.
- L-Glutamate 5-semialdehyde <-> 1-Pyrroline-5-carboxylate + H2O + H+ in the cytosol. L-glutamate 5-semialdehyde dehydratase (spontaneous), no gene assigned.
- 1-Pyrroline-5-carboxylate + 2 H2O + NAD+ -> L-Glutamate + H+ + NADH in the cytosol. 1-pyrroline-5-carboxylate dehydrogenase (EC 1.2.1.88, 1.5.1.12), no gene assigned.
- Acetyl-CoA + L-Glutamate -> N-Acetyl-L-glutamate + CoA + H+ in the cytosol. N-acetylglutamate synthase (EC 2.3.1.1), no gene assigned.
- N-Acetyl-L-glutamate + ATP -> N-Acetyl-L-glutamyl 5-phosphate + ADP in the cytosol. Acetylglutamate kinase (EC 2.7.2.8), no gene assigned.
- 1-Pyrroline-5-carboxylate + 2 H+ + NADPH <-> NADP+ + L-Proline in the cytosol. Pyrroline-5-carboxylate reductase (EC 1.5.1.2), no gene assigned.
- 1-Pyrroline-5-carboxylate + 2 H+ + NADH <-> NAD+ + L-Proline in the cytosol. Pyrroline-5-carboxylate reductase(nadh) (EC 1.5.1.2, 1.5.99.8), no gene assigned.
- L-Proline [cytosol] + Ubiquinone-8 [membrane] -> 1-Pyrroline-5-carboxylate [cytosol] + H+ [cytosol] + Ubiquinol-8 [membrane]. Proline dehydrogenase (q8), no gene assigned.
- FAD + L-Proline -> FADH2 + 1-Pyrroline-5-carboxylate + H+ in the cytosol. Proline dehydrogenase (EC 1.5.-.-, 1.5.99.8), no gene assigned.
- S-Adenosyl-L-methionine + H+ -> S-Adenosylmethioninamine + CO2 in the cytosol. Adenosylmethionine decarboxylase (EC 4.1.1.50), no gene assigned.
- S-Adenosylmethioninamine + Putrescine -> 5-Methylthioadenosine + Spermidine + H+ in the cytosol. Spermidine synthase (EC 2.5.1.16), no gene assigned.
- 5-Methylthioadenosine + Phosphate -> 5-Methylthio-5-deoxy-D-ribose 1-phosphate + Adenine in the cytosol. 5  methylthioadenosine phosphorylase (EC 2.4.2.28), no gene assigned.
- 5-Methylthio-5-deoxy-D-ribose 1-phosphate -> 5-Methylthio-5-deoxy-D-ribulose 1-phosphate in the cytosol. 5-methylthioribose-1-phosphate isomerase (EC 5.3.1.23), no gene assigned.
- 5-Methylthio-5-deoxy-D-ribulose 1-phosphate -> 2,3-diketo-5-methylthio-1-phosphopentane + H2O in the cytosol. 5-Methylthio-5-deoxy-D-ribulose 1-phosphate dehydratase (EC 4.2.1.109), no gene assigned.
- 5-Methylthioadenosine + H2O -> 5-Methylthio-D-ribose + Adenine in the cytosol. Methylthioadenosine nucleosidase (EC 3.2.2.16, 3.2.2.9), no gene assigned.
- 1,5-Diaminopentane + S-Adenosylmethioninamine -> N-3-aminopropyl-1,5-diaminopentane + 5-Methylthioadenosine + H+ in the cytosol. Aminopropylcadaverine synthase (EC 2.5.1.16), no gene assigned.
- L-Citrulline + L-Aspartate + ATP -> N(omega)-(L-Arginino)succinate + AMP + H+ + Diphosphate in the cytosol. Argininosuccinate synthase (EC 6.3.4.5), no gene assigned.
- N(omega)-(L-Arginino)succinate -> L-Arginine + Fumarate in the cytosol. Argininosuccinate lyase (EC 4.3.2.1), no gene assigned.
- L-Arginine + H+ -> Agmatine + CO2 in the cytosol. Arginine decarboxylase (EC 4.1.1.19), no gene assigned.
- Succinic semialdehyde + H2O + NAD+ -> 2 H+ + NADH + Succinate in the cytosol. Succinate-semialdehyde dehydrogenase (NAD) (EC 1.2.1.16, 1.2.1.24), no gene assigned.
- H2O + NADP+ + Succinic semialdehyde -> 2 H+ + NADPH + Succinate in the cytosol. Succinate-semialdehyde dehydrogenase (NADP) (EC 1.2.1.16, 1.2.1.79), no gene assigned.
- L 1 Pyrroline 3 hydroxy 5 carboxylate + 2 H2O + NAD+ -> L erythro 4 Hydroxyglutamate + H+ + NADH in the cytosol. L-1-pyrroline-3-hydroxy-5-carboxylate dehydrogenase (EC 1.2.1.88, 1.5.1.12), no gene assigned.
- 2-Oxoglutarate + L erythro 4 Hydroxyglutamate -> 4 Hydroxy 2 oxoglutarate + L-Glutamate in the cytosol. L erythro 4 Hydroxyglutamate2 oxoglutarate aminotransferase (EC 2.6.1.23), no gene assigned.
- N Acetylputrescine + H2O + O2 -> N4 Acetylaminobutanal + Hydrogen peroxide + Ammonium in the cytosol. N acetylputrescine oxygen oxireductase  deaminating (EC 1.4.3.4), no gene assigned.
- N2-Succinyl-L-glutamate + H2O -> L-Glutamate + Succinate in the cytosol. Succinylglutamate desuccinylase (EC 3.5.1.96), no gene assigned.
- L 1 Pyrroline 3 hydroxy 5 carboxylate + 2 H+ + NADH -> Trans 4 Hydroxy L proline + NAD+ in the cytosol. L hydroxyproline reductase  NAD (EC 1.5.1.12, 1.5.1.2), no gene assigned.
- L 1 Pyrroline 3 hydroxy 5 carboxylate + 2 H+ + NADPH -> Trans 4 Hydroxy L proline + NADP+ in the cytosol. L hydroxyproline reductase  NADP (EC 1.5.1.12, 1.5.1.2), no gene assigned.
- L 1 Pyrroline 3 hydroxy 5 carboxylate + H2O + H+ <-> L 4 Hydroxyglutamate semialdehyde in the membrane. L 1 Pyrroline 3 hydroxy 5 carboxylate spontaneous conversion to L 4 Hydroxyglutamate semialdehyde mitochondrial, no gene assigned.
- N2-Acetyl-L-ornithine + 2-Oxoglutarate -> N-Acetyl-L-glutamate 5-semialdehyde + L-Glutamate in the cytosol. Acetylornithine transaminase (EC 2.6.1.11), no gene assigned.
- N-Acetyl-L-glutamate 5-semialdehyde + NADP+ + Phosphate -> N-Acetyl-L-glutamyl 5-phosphate + H+ + NADPH in the cytosol. N-acetyl-g-glutamyl-phosphate reductase (EC 1.2.1.38), no gene assigned.